One subsystem of 2702.528 (emmamglass/bacterialvaginosis_interactions), a genome-scale metabolic model of Gardnerella vaginalis: 12 reactions and 14 genes.
The model file names no subsystems; reactions are grouped by the subsystem or pathway that their identifiers have in BiGG, VMH, KEGG or MetaCyc, so a group may be only a fragment of its pathway.
Identifiers like lru:HMPREF0538_21284 are KEGG genes, often of other species, which seem to stand in for this genome's matching genes.

1. Homoserine Dehydrogenase, EC 1.1.1.3
   NAD + L-Homoserine ⇌ L-Aspartate4-semialdehyde + NADH + H+  (cytosol)
   Genes: lru:HMPREF0538_21284 or pdm:ADU72_1574

2. Homoserine Dehydrogenase, EC 1.1.1.3
   NADP + L-Homoserine ⇌ NADPH + H+ + L-Aspartate4-semialdehyde  (cytosol)
   Genes: lru:HMPREF0538_21284 or pdm:ADU72_1574

3. Aspartate-Semialdehyde Dehydrogenase, EC 1.2.1.11
   NADPH + H+ + 4-Phospho-L-aspartate ⇌ NADP + Phosphate + L-Aspartate4-semialdehyde  (cytosol)
   Genes: lor:AYI71_15390 or kci:CKCE_0405

4. 5,10-Methylenetetrahydrofolate:glycine hydroxymethyltransferase, EC 2.1.2.1
   L-Serine + Tetrahydrofolate ⇌ H2O + Glycine + 5-10-Methylenetetrahydrofolate  (cytosol)
   Genes: lae:LBAT_0323 or fnc:HMPREF0946_01282

5. dihydrolipoylprotein:NAD+ oxidoreductase, EC 1.8.1.4
   Dihydrolipolprotein + NAD ⇌ Lipoylprotein + NADH + H+  (cytosol)
   Genes: lre:Lreu_0634

6. Aspartate Kinase, EC 2.7.2.4
   ATP + L-Aspartate ⇌ 4-Phospho-L-aspartate + ADP  (cytosol)
   Genes: lru:HMPREF0538_21854

7. D-Glycerate Dehydrogenase, EC 1.1.1.26, 1.1.1.29, 1.1.1.81
   Glycerate + NAD ⇌ Hydroxypyruvate + NADH + H+  (cytosol)
   Genes: mhw:ACT01_07105 or lff:LBFF_0171

8. Creatine amidinohydrolase, EC 3.5.3.3
   Creatine + H2O → Urea + Sarcosine  (cytosol)
   Genes: mamo:A6B35_32655

9. ATP:L-homoserine O-phosphotransferase, EC 2.7.1.39
   ATP + L-Homoserine → O-Phospho-L-homoserine + ADP + H+  (cytosol)
   Genes: lru:HMPREF0538_21285

10. O-Phospho-L-homoserine phospho-lyase (adding water), EC 4.2.3.1, 4.2.99.2
   H2O + O-Phospho-L-homoserine → L-Threonine + Phosphate  (cytosol)
   Genes: lcr:LCRIS_01233

11. Phosphoglycerate Dehydrogenase, EC 1.1.1.95
   NAD + 3-Phosphoglycerate ⇌ 3-Phosphonooxypyruvate + NADH + H+  (cytosol)
   Genes: lali:LA20249_09305

12. L-Serine Hydro-Lyase [Adding 1-C-(Indol-3-Yl)Glycerol 3-Phosphate; L-Tryptophan And Glyceraldehyde-3-Phosphate-Forming], EC 4.2.1.20
   Indoleglycerol phosphate + L-Serine ⇌ L-Tryptophan + H2O + Glyceraldehyde3-phosphate  (cytosol)

Genes: lru:HMPREF0538_21284, pdm:ADU72_1574, lae:LBAT_0323, fnc:HMPREF0946_01282, lre:Lreu_0634, lru:HMPREF0538_21854, mhw:ACT01_07105, lff:LBFF_0171, lor:AYI71_15390, kci:CKCE_0405, mamo:A6B35_32655, lru:HMPREF0538_21285, lcr:LCRIS_01233, lali:LA20249_09305

Subsystem: Glycine, serine and threonine metabolism